One subsystem of AGORA 1.03 Lactobacillus curvatus CRL 705, a genome-scale metabolic model of Lactobacillus curvatus CRL 705: 7 reactions and 11 genes.

- H2O + Lactose 6-phosphate => 6-Phospho-D-galactose + beta D-glucose in the cytosol. 6-phospho-beta-galactosidase, encoded by g.23895.CDS.564.
- 6-Phospho-D-galactose <=> D-Tagatose 6-phosphate in the cytosol. galactose-6-phosphate isomerase, encoded by (g.23895.CDS.406 or g.23895.CDS.1226) or (g.23895.CDS.1460 or g.23895.CDS.608).
- ATP + D-Galactose => ADP + (2R,3R,4S,5R,6R)-3,4,5-trihydroxy-6-(hydroxymethyl)oxan-2-yl phosphate + H+ in the cytosol. Galactokinase, encoded by g.23895.CDS.1051.
- (2R,3R,4S,5R,6R)-3,4,5-trihydroxy-6-(hydroxymethyl)oxan-2-yl phosphate + H+ + UTP <=> Diphosphate + UDP-D-galactose(2-) in the cytosol. Galactose-1-Phosphate Uridylyltransferase (EC 2.7.7.10, 2.7.7.64), encoded by g.23895.CDS.1671.
- UDPglucose <=> UDP-D-galactose(2-) in the cytosol. UDPglucose 4-Epimerase (EC 5.1.3.2), encoded by g.23895.CDS.670 or g.23895.CDS.1113.
- D-Glucose 1-phosphate + H+ + UTP <=> Diphosphate + UDPglucose in the cytosol. UTP-Glucose-1-Phosphate Uridylyltransferase, encoded by g.23895.CDS.1040.
- D-Tagatose 1,6-biphosphate <=> Dihydroxyacetone phosphate + Glyceraldehyde 3-phosphate in the cytosol. Tagatose-bisphosphate aldolase (EC 4.1.2.40), encoded by g.23895.CDS.183.

Genes: g.23895.CDS.564, g.23895.CDS.406, g.23895.CDS.1226, g.23895.CDS.1460, g.23895.CDS.608, g.23895.CDS.1051, g.23895.CDS.1671, g.23895.CDS.1040, g.23895.CDS.183, g.23895.CDS.670, g.23895.CDS.1113

Subsystem: Galactose metabolism